Escherichia_coli_W3110_SEED_model (yw595/SEED): Fatty Acid Biosynthesis FASII
Organism: Escherichia coli str. K-12 substr. W3110
34 reactions and 15 genes.

- (R)-3-Hydroxydecanoyl-[acyl-carrier protein] <-> H2O + (2E)-Decenoyl-[acp] in the cytosol. (3R)-3-Hydroxybutanoyl-[acyl-carrier-protein] hydro-lyase (EC 2.3.1.85), encoded by (peg.176) or (peg.920).
- NADH + H+ + (2E)-Decenoyl-[acp] -> NAD + Decanoyl-ACP in the cytosol. Decanoyl-[acyl-carrier protein]:malonyl-CoA (EC 1.3.1.9), encoded by peg.1250.
- H+ + Decanoyl-ACP + Malonyl-acyl-carrierprotein- -> CO2 + 3-oxododecanoyl-acp + ACP in the cytosol. Decanoyl-[acyl-carrier protein]:malonyl-[acyl-carrier-protein] (EC 2.3.1.41), encoded by (peg.1053 and peg.1057) or (peg.2259).
- NADP + D-3-Hydroxydodecanoyl-[acp] <-> NADPH + H+ + 3-oxododecanoyl-acp in the cytosol. (3R)-3-Hydroxydodecanoyl-[acyl-carrier-protein]:NADP+ oxidoreductase (EC 1.1.1.100), encoded by peg.1055.
- H2O + ACP <-> Phosphopantetheine + apo-ACP in the cytosol. [Acyl-carrier-protein] 4'-pantetheine-phosphohydrolase (EC 3.1.4.14), encoded by peg.390.
- CoA + apo-ACP <-> Adenosine 3-5-bisphosphate + ACP in the cytosol. CoA:apo-[acyl-carrier-protein] pantetheinephosphotransferase (EC 2.7.8.-, 2.7.8.7), encoded by peg.2485.
- Acetyl-CoA + ACP <-> CoA + Acetyl-ACP in the cytosol. acetyl-CoA:[acyl-carrier-protein] S-acetyltransferase (EC 2.3.1.180), encoded by peg.1053 and peg.1057.
- H+ + Malonyl-acyl-carrierprotein- + Acetyl-ACP -> CO2 + Acetoacetyl-ACP + ACP in the cytosol. Acyl-[acyl-carrier-protein]:malonyl-[acyl-carrier-protein] (EC 2.3.1.41), encoded by (peg.1053 and peg.1057) or (peg.2259).
- NADP + (R)-3-Hydroxybutanoyl-[acyl-carrier protein] <-> NADPH + H+ + Acetoacetyl-ACP in the cytosol. (3R)-3-Hydroxybutanoyl-[acyl-carrier protein]:NADP+ oxidoreductase (EC 1.1.1.100), encoded by peg.1055.
- Malonyl-CoA + ACP <-> CoA + Malonyl-acyl-carrierprotein- in the cytosol. malonyl-ACP:[acyl-carrier-protein] transferase (EC 2.3.1.39), encoded by peg.1054.
- H+ + Butyryl-ACP + Malonyl-acyl-carrierprotein- -> CO2 + 3-Oxohexanoyl-[acp] + ACP in the cytosol. butyryl-[acyl-carrier protein]:malonyl-[acyl-carrier-protein] (EC 2.3.1.41), encoded by (peg.1053 and peg.1057) or (peg.2259).
- NADP + D-3-Hydroxyhexanoyl-[acp] <-> NADPH + H+ + 3-Oxohexanoyl-[acp] in the cytosol. (3R)-3-Hydroxyhexanoyl-[acyl-carrier-protein]:NADP+ oxidoreductase (EC 1.1.1.100), encoded by peg.1055.
- H+ + Myristoyl-ACP + Malonyl-acyl-carrierprotein- -> CO2 + 3-oxohexadecanoyl-acp + ACP in the cytosol. Tetradecanoyl-[acyl-carrier protein]:malonyl-[acyl-carrier-protein] (EC 2.3.1.41), encoded by (peg.1053 and peg.1057) or (peg.2259).
- NADP + R-3-hydroxypalmitoyl-acyl-carrierprotein- <-> NADPH + H+ + 3-oxohexadecanoyl-acp in the cytosol. (3R)-3-Hydroxypalmitoyl-[acyl-carrier-protein]:NADP+ oxidoreductase (EC 1.1.1.100), encoded by peg.1055.
- H+ + Hexanoyl-ACP + Malonyl-acyl-carrierprotein- -> CO2 + 3-oxooctanoyl-acp + ACP in the cytosol. hexanoyl-[acyl-carrier protein]:malonyl-[acyl-carrier-protein] (EC 2.3.1.41), encoded by (peg.1053 and peg.1057) or (peg.2259).
- NADP + (R)-3-Hydroxyoctanoyl-[acyl-carrier protein] <-> NADPH + H+ + 3-oxooctanoyl-acp in the cytosol. (3R)-3-Hydroxyoctanoyl-[acyl-carrier-protein]:NADP+ oxidoreductase (EC 1.1.1.100), encoded by peg.1055.
- H+ + Dodecanoyl-ACP + Malonyl-acyl-carrierprotein- -> CO2 + 3-oxotetradecanoyl-acp + ACP in the cytosol. dodecanoyl-[acyl-carrier-protein]:malonyl-[acyl-carrier-protein] (EC 2.3.1.41), encoded by (peg.1053 and peg.1057) or (peg.2259).
- NADP + HMA <-> NADPH + H+ + 3-oxotetradecanoyl-acp in the cytosol. (3R)-3-Hydroxytetradecanoyl-[acyl-carrier-protein]:NADP+ (EC 1.1.1.100), encoded by peg.1055.
- H+ + Octanoyl-ACP + Malonyl-acyl-carrierprotein- -> CO2 + 3-oxodecanoyl-acp + ACP in the cytosol. Octanoyl-[acyl-carrier protein]:malonyl-[acyl-carrier-protein] (EC 2.3.1.41), encoded by (peg.1053 and peg.1057) or (peg.2259).
- NADP + (R)-3-Hydroxydecanoyl-[acyl-carrier protein] <-> NADPH + H+ + 3-oxodecanoyl-acp in the cytosol. (3R)-3-Hydroxydecanoyl-[acyl-carrier-protein]:NADP+ oxidoreductase (EC 1.1.1.100), encoded by peg.1055.
- D-3-Hydroxyhexanoyl-[acp] <-> H2O + (2E)-Hexenoyl-[acp] in the cytosol. (3R)-3-Hydroxybutanoyl-[acyl-carrier-protein] hydro-lyase (EC 2.3.1.85), encoded by (peg.176) or (peg.920).
- NADH + H+ + (2E)-Hexenoyl-[acp] -> NAD + Hexanoyl-ACP in the cytosol. Hexanoyl-[acyl-carrier protein]:malonyl-CoA (EC 1.3.1.9), encoded by peg.1250.
- HMA <-> H2O + (2E)-Tetradecenoyl-[acp] in the cytosol. (3R)-3-Hydroxypalmitoyl-[acyl-carrier-protein] hydro-lyase (EC 2.3.1.85), encoded by (peg.176) or (peg.920).
- NADH + H+ + (2E)-Tetradecenoyl-[acp] -> NAD + Myristoyl-ACP in the cytosol. Tetradecanoyl-[acyl-carrier protein]:malonyl-CoA (EC 1.3.1.9), encoded by peg.1250.
- (R)-3-Hydroxyoctanoyl-[acyl-carrier protein] <-> H2O + (2E)-Octenoyl-[acp] in the cytosol. (3R)-3-Hydroxybutanoyl-[acyl-carrier-protein] hydro-lyase (EC 2.3.1.85), encoded by (peg.176) or (peg.920).
- NADH + H+ + (2E)-Octenoyl-[acp] -> NAD + Octanoyl-ACP in the cytosol. Octanoyl-[acyl-carrier protein]:malonyl-CoA (EC 1.3.1.9), encoded by peg.1250.
- R-3-hydroxypalmitoyl-acyl-carrierprotein- <-> H2O + (2E)-Hexadecenoyl-[acp] in the cytosol. (3R)-3-Hydroxypalmitoyl-[acyl-carrier-protein] hydro-lyase (EC 2.3.1.85), encoded by (peg.176) or (peg.920).
- NADH + H+ + (2E)-Hexadecenoyl-[acp] -> NAD + hexadecanoyl-acp in the cytosol. Hexadecanoyl-[acyl-carrier protein]:malonyl-CoA (EC 1.3.1.9), encoded by peg.1250.
- (R)-3-Hydroxybutanoyl-[acyl-carrier protein] <-> H2O + But-2-enoyl-[acyl-carrier protein] in the cytosol. (3R)-3-Hydroxybutanoyl-[acyl-carrier-protein] hydro-lyase (EC 4.2.1.58), encoded by (peg.176) or (peg.920).
- NADH + H+ + But-2-enoyl-[acyl-carrier protein] -> NAD + Butyryl-ACP in the cytosol. Butyryl-[acyl-carrier protein]:malonyl-CoA (EC 1.3.1.9), encoded by peg.1250.
- D-3-Hydroxydodecanoyl-[acp] <-> H2O + (2E)-Dodecenoyl-[acp] in the cytosol. (3R)-3-Hydroxybutanoyl-[acyl-carrier-protein] hydro-lyase (EC 2.3.1.85), encoded by (peg.176) or (peg.920).
- NADH + H+ + (2E)-Dodecenoyl-[acp] -> NAD + Dodecanoyl-ACP in the cytosol. Dodecanoyl-[acyl-carrier protein]:malonyl-CoA (EC 1.3.1.9), encoded by peg.1250.
- Acetyl-CoA + Carboxybiotin-carboxyl-carrier protein <-> Malonyl-CoA + Holo-[carboxylase] in the cytosol. Acetyl-CoA:carbon-dioxide ligase (ADP-forming) (EC 6.4.1.2), encoded by peg.181 and peg.2252.
- ATP + H2CO3 + Holo-[carboxylase] <-> ADP + Phosphate + H+ + Carboxybiotin-carboxyl-carrier protein in the cytosol. biotin-carboxyl-carrier-protein:carbon-dioxide ligase (ADP-forming) (EC 6.3.4.14), encoded by peg.3131 and peg.3132 and peg.3177.

Genes: peg.1250, peg.176, peg.920, peg.1055, peg.1053, peg.1057, peg.2259, peg.181, peg.2252, peg.390, peg.2485, peg.3131, peg.3132, peg.3177, peg.1054